One subsystem of AGORA2 Acinetobacter baumannii WM99c, a genome-scale metabolic model of Acinetobacter baumannii WM99c, version 2.01: 25 reactions and 36 genes.

- Ethanol + NAD+ <-> Acetaldehyde + H+ + NADH in the cytosol. alcohol dehydrogenase (ethanol) (EC 1.1.1.1, 1.1.1.71), encoded by ABWM_RS0114075 or ABWM_RS0102100 or ABWM_RS0117805 or ABWM_RS0111930 or ABWM_RS0119795 or ABWM_RS0111440. Rhea 25293; KEGG R00754; MetaNetX MNXR95725.
- Acetaldehyde + H2O + NAD+ -> Acetate + 2 H+ + NADH in the cytosol. Aldehyde Dehydrogenase (Acetaldehyde, NAD) (EC 1.2.1.3, 1.2.1.5), encoded by ABWM_RS0114090 or ABWM_RS0102045 or ABWM_RS0115505 or ABWM_RS0119270 or ABWM_RS0102875 or ABWM_RS0109495 or ABWM_RS0112125. Rhea 25297; KEGG R00710; MetaNetX MNXR95749.
- Acetate + ATP + CoA -> Acetyl-CoA + AMP + Diphosphate in the cytosol. Acetyl Coenzyme A Synthetase (EC 6.2.1.1), encoded by ABWM_RS0103930. Rhea 23179; KEGG R00235; MetaNetX MNXR95413.
- S-Acetyldihydrolipoamide + CoA <-> Acetyl-CoA + dihydrolipoamide in the cytosol. pyruvate dehydrogenase (dihydrolipoamide) reversible (EC 2.3.1.12), encoded by ABWM_RS0104020 or ABWM_RS0104770. MetaNetX MNXR55828.
- dihydrolipoamide + NAD+ -> H+ + lipoamide + NADH in the cytosol. pyruvate dehydrogenase (dihydrolipoamide dehydrogenase) (EC 1.8.1.4), encoded by ABWM_RS0100035 or ABWM_RS0105900 or ABWM_RS0104775. MetaNetX MNXR55548.
- Acetaldehyde + Thiamine diphosphate <-> Hydroxy ethyl Thiamin diphosphate in the cytosol. Thiamin diphosphate carboxylase, encoded by ABWM_RS0102865. MetaNetX MNXR73687.
- D-Glyceraldehyde + H2O + NAD+ -> D-glycerate + 2 H+ + NADH in the cytosol. aldehyde dehydrogenase D glyceraldehyde NAD, encoded by ABWM_RS0112125 or ABWM_RS0119270 or ABWM_RS0102875 or ABWM_RS0109495 or ABWM_RS0115505 or ABWM_RS0102045 or ABWM_RS0114090.
- D-Glycerate 2-phosphate <-> H2O + Phosphoenolpyruvate in the cytosol. Enolase (EC 4.2.1.11), encoded by 945555.3.3185_3.peg. Rhea 10167; KEGG R00658; MetaNetX MNXR97932.
- ADP + H+ + Phosphoenolpyruvate -> ATP + Pyruvate in the cytosol. Pyruvate Kinase (EC 2.7.1.40), no gene assigned. Rhea 18160; KEGG R00200; MetaNetX MNXR103371.
- L-lactate + NAD+ <-> H+ + NADH + Pyruvate in the cytosol. L-Lactate Dehydrogenase (EC 1.1.1.27), encoded by ABWM_RS0110940. Rhea 23447; KEGG R00703; MetaNetX MNXR101040.
- ATP + H2O + Pyruvate -> AMP + 2 H+ + Phosphoenolpyruvate + phosphate in the cytosol. phosphoenolpyruvate synthase (EC 2.7.9.2), encoded by ABWM_RS0109805. MetaNetX MNXR4414.
- ATP + D-Fructose 1-phosphate -> ADP + D-Fructose 1,6-bisphosphate + H+ in the cytosol. fructose-1-phosphate kinase (EC 2.7.1.56), encoded by unknown gene and ABWM_RS0103520. MetaNetX MNXR2301.
- D-Fructose 1,6-bisphosphate <-> Dihydroxyacetone phosphate + Glyceraldehyde 3-phosphate in the cytosol. Fructose-Bisphosphate Aldolase (EC 4.1.2.13), encoded by 945555.3.3228_5.peg. Rhea 14732; KEGG R01068; MetaNetX MNXR99459.
- Dihydroxyacetone phosphate <-> Glyceraldehyde 3-phosphate in the cytosol. Triose-Phosphate Isomerase (EC 5.3.1.1), encoded by 945555.3.1704_45.peg. KEGG R01015; MetaNetX MNXR104918.
- Glyceraldehyde 3-phosphate + NAD+ + phosphate <-> 3-Phospho-D-glyceroyl phosphate + H+ + NADH in the cytosol. Glyceraldehyde-3-Phosphate Dehydrogenase (EC 1.2.1.12, 1.2.1.59), encoded by 945555.3.3559_13.peg or 945555.3.630_11.peg. Rhea 10303; KEGG R01061; MetaNetX MNXR100040.
- Glyceraldehyde 3-phosphate + NADP+ + phosphate <-> 3-Phospho-D-glyceroyl phosphate + H+ + NADPH in the cytosol. D-Glyceraldehyde-3-phosphate:NADP+ oxidoreductase(phosphorylating) (EC 1.2.1.13, 1.2.1.59), encoded by 945555.3.2645_15.peg or 945555.3.3559_13.peg. MetaNetX MNXR50925.
- 3-Phospho-D-glycerate + ATP <-> 3-Phospho-D-glyceroyl phosphate + ADP in the cytosol. Phosphoglycerate Kinase (EC 2.7.2.3), encoded by 945555.3.3226_30.peg. Rhea 14804; KEGG R01512; MetaNetX MNXR102538.
- D-Fructose 1,6-bisphosphate + H2O -> D-Fructose 6-phosphate + phosphate in the cytosol. Fructose-Bisphosphatase (EC 3.1.3.11), encoded by 945555.3.118_8.peg. MetaNetX MNXR99465.
- beta-D-glucose 6-phosphate <-> D-Fructose 6-phosphate in the cytosol. beta-D-Glucose 6-phosphate ketol-isomerase (EC 5.3.1.9), encoded by ABWM_RS0110965. MetaNetX MNXR82946.
- D-Glucose 6-phosphate <-> D-Fructose 6-phosphate in the cytosol. Glucose-6-Phosphate Isomerase (EC 5.3.1.9), encoded by 945555.3.2095_27.peg. MetaNetX MNXR102535.
- GTP + Oxaloacetate -> CO2 + GDP + Phosphoenolpyruvate in the cytosol. Phosphoenolpyruvate Carboxykinase (GTP) (EC 4.1.1.32), encoded by 945555.3.2878_21.peg. MetaNetX MNXR69652.
- ATP + D-Tagatose 6-phosphate -> ADP + H+ + D-Tagatose 1,6-biphosphate in the cytosol. Phosphofructokinase (EC 2.7.1.11), encoded by unknown gene and ABWM_RS0103520. MetaNetX MNXR4173.
- D-Glycerate 2-phosphate <-> 3-Phospho-D-glycerate in the cytosol. Phosphoglycerate Mutase (EC 5.4.2.1, 5.4.2.11, 5.4.2.12), encoded by 945555.3.3075_34.peg. Rhea 15904; KEGG R01518; MetaNetX MNXR102547.
- D-Glucose 1-phosphate <-> D-Glucose 6-phosphate in the cytosol. Phosphoglucomutase (EC 5.4.2.2, 5.4.2.5, 5.4.2.8), encoded by ABWM_RS0100370. KEGG R08639; MetaNetX MNXR102548.
- D-Glucose 6-phosphate <-> beta-D-glucose 6-phosphate in the cytosol. alpha-D-Glucose 6-phosphate ketol-isomerase (EC 5.3.1.9), encoded by ABWM_RS0110965. MetaNetX MNXR69084.

Genes: ABWM_RS0103930, ABWM_RS0114075, ABWM_RS0102100, ABWM_RS0117805, ABWM_RS0111930, ABWM_RS0119795, ABWM_RS0111440, ABWM_RS0114090, ABWM_RS0102045, ABWM_RS0115505, ABWM_RS0119270, ABWM_RS0102875, ABWM_RS0109495, ABWM_RS0112125, 945555.3.3185_3.peg, 945555.3.3228_5.peg, 945555.3.118_8.peg, ABWM_RS0103520, ABWM_RS0110965, 945555.3.3559_13.peg, 945555.3.630_11.peg, 945555.3.2645_15.peg, ABWM_RS0110940, ABWM_RS0104020, ABWM_RS0104770, ABWM_RS0100035, ABWM_RS0105900, ABWM_RS0104775, 945555.3.2878_21.peg, 945555.3.2095_27.peg, 945555.3.3226_30.peg, 945555.3.3075_34.peg, ABWM_RS0100370, ABWM_RS0109805, ABWM_RS0102865, 945555.3.1704_45.peg

Subsystem: Glycolysis/gluconeogenesis